Transport [erm, n] in Saccharomyces cerevisiae S288C
Subsystem of The Consensus Genome-Scale Metabolic Model of Yeast (hongzhonglu/digital_cell_course), a genome-scale metabolic model of Saccharomyces cerevisiae S288C. It holds 8 reactions.

- 1-phosphatidyl-1D-myo-inositol (1-16:0, 2-16:1) [endoplasmic reticulum membrane] <-> 1-phosphatidyl-1D-myo-inositol (1-16:0, 2-16:1) [nucleus]. 1-phosphatidyl-1D-myo-inositol (1-16:0, 2-16:1) transport, ER membrane-nucleus, no gene assigned.
- 1-phosphatidyl-1D-myo-inositol (1-16:1, 2-16:1) [endoplasmic reticulum membrane] <-> 1-phosphatidyl-1D-myo-inositol (1-16:1, 2-16:1) [nucleus]. 1-phosphatidyl-1D-myo-inositol (1-16:1, 2-16:1) transport, ER membrane-nucleus, no gene assigned.
- 1-phosphatidyl-1D-myo-inositol (1-18:0, 2-16:1) [endoplasmic reticulum membrane] <-> 1-phosphatidyl-1D-myo-inositol (1-18:0, 2-16:1) [nucleus]. 1-phosphatidyl-1D-myo-inositol (1-18:0, 2-16:1) transport, ER membrane-nucleus, no gene assigned.
- 1-phosphatidyl-1D-myo-inositol (1-18:1, 2-16:1) [endoplasmic reticulum membrane] <-> 1-phosphatidyl-1D-myo-inositol (1-18:1, 2-16:1) [nucleus]. 1-phosphatidyl-1D-myo-inositol (1-18:1, 2-16:1) transport, ER membrane-nucleus, no gene assigned.
- 1-phosphatidyl-1D-myo-inositol (1-16:0, 2-18:1) [endoplasmic reticulum membrane] <-> 1-phosphatidyl-1D-myo-inositol (1-16:0, 2-18:1) [nucleus]. 1-phosphatidyl-1D-myo-inositol (1-16:0, 2-18:1) transport, ER membrane-nucleus, no gene assigned.
- 1-phosphatidyl-1D-myo-inositol (1-16:1, 2-18:1) [endoplasmic reticulum membrane] <-> 1-phosphatidyl-1D-myo-inositol (1-16:1, 2-18:1) [nucleus]. 1-phosphatidyl-1D-myo-inositol (1-16:1, 2-18:1) transport, ER membrane-nucleus, no gene assigned.
- 1-phosphatidyl-1D-myo-inositol (1-18:0, 2-18:1) [endoplasmic reticulum membrane] <-> 1-phosphatidyl-1D-myo-inositol (1-18:0, 2-18:1) [nucleus]. 1-phosphatidyl-1D-myo-inositol (1-18:0, 2-18:1) transport, ER membrane-nucleus, no gene assigned.
- 1-phosphatidyl-1D-myo-inositol (1-18:1, 2-18:1) [endoplasmic reticulum membrane] <-> 1-phosphatidyl-1D-myo-inositol (1-18:1, 2-18:1) [nucleus]. 1-phosphatidyl-1D-myo-inositol (1-18:1, 2-18:1) transport, ER membrane-nucleus, no gene assigned.